EMBL GEMs Staphylococcus saprophyticus subsp saprophyticus ATCC 15305: Glyoxylate Metabolism
Organism: Staphylococcus saprophyticus subsp saprophyticus ATCC 15305
3 reactions and 4 genes.
The model file names no subsystems; reactions are grouped by the subsystem or pathway that their identifiers have in BiGG, VMH, KEGG or MetaCyc, so a group may be only a fragment of its pathway.

reaction | equation | compartment | EC | gene rule | PMID
Glycerate kinase | ATP + (R)-Glycerate => 3-Phospho-D-glycerate + ADP + H+ | cytosol | 2.7.1.31 | WP_002483917.1 or WP_011302174.1 | -
Glycolate dehydrogenase (NAD) | Glyoxylate + H+ + Nicotinamide adenine dinucleotide - reduced => Glycolate + Nicotinamide adenine dinucleotide | cytosol | 1.1.1.79 | WP_011303162.1 or WP_011303530.1 | -
Glycolate dehydrogenase (NADP) | Glyoxylate + H+ + Nicotinamide adenine dinucleotide phosphate - reduced => Glycolate + Nicotinamide adenine dinucleotide phosphate | cytosol | 1.1.1.79 | WP_011303162.1 or WP_011303530.1 | -